One subsystem of EMBL GEMs Mycoplasma verecundum ATCC 27862, a genome-scale metabolic model of Mycoplasma verecundum ATCC 27862: 14 reactions and 10 genes.
The model file names no subsystems; reactions are grouped by the subsystem or pathway that their identifiers have in BiGG, VMH, KEGG or MetaCyc, so a group may be only a fragment of its pathway.

1. Enolase, EC 4.2.1.11
   D-Glycerate 2-phosphate <-> H2O + Phosphoenolpyruvate  (cytosol)
   Genes: WP_078747247.1

2. Pyruvate kinase, EC 2.7.1.40
   ADP + H+ + Phosphoenolpyruvate -> ATP + Pyruvate  (cytosol)
   Genes: WP_078746957.1

3. Fructose-bisphosphate aldolase, EC 4.1.2.13
   D-Fructose 1,6-bisphosphate <-> Dihydroxyacetone phosphate + Glyceraldehyde 3-phosphate  (cytosol)
   Genes: WP_078747195.1

4. Triose-phosphate isomerase, EC 5.3.1.1
   Dihydroxyacetone phosphate <-> Glyceraldehyde 3-phosphate  (cytosol)
   Genes: WP_078747084.1

5. Fructose 6-phosphate aldolase, EC 4.1.2
   D-Fructose 6-phosphate <-> Dihydroxyacetone + Glyceraldehyde 3-phosphate  (cytosol)

6. Glyceraldehyde-3-phosphate dehydrogenase, EC 1.2.1.59
   Glyceraldehyde 3-phosphate + NAD+ + Phosphate <-> 3-Phospho-D-glyceroyl phosphate + H+ + NADH  (cytosol)
   Genes: WP_078746844.1

7. Phosphoglycerate kinase, EC 2.7.2.3
   3-Phospho-D-glycerate + ATP <-> 3-Phospho-D-glyceroyl phosphate + ADP  (cytosol)
   Genes: WP_078747084.1 or WP_078747387.1

8. Fructose-bisphosphatase, EC 3.1.3.11
   D-Fructose 1,6-bisphosphate + H2O -> D-Fructose 6-phosphate + Phosphate  (cytosol)

9. Glucose 6 phosphate isomerase, EC 5.3.1.9
   Beta D glucose 6 phosphate <-> D-Fructose 6-phosphate  (cytosol)

10. Glucose-6-phosphate isomerase, EC 5.3.1.9
   D-Glucose 6-phosphate <-> D-Fructose 6-phosphate  (cytosol)
   Genes: WP_078747041.1

11. Glycine-cleavage complex, EC 1.8.1.4
   NAD+ + Dihydrolipolprotein -> H+ + NADH + Lipoylprotein  (cytosol)
   Genes: WP_078747078.1

12. Phosphoglycerate mutase, EC 5.4.2.12
   D-Glycerate 2-phosphate <-> 3-Phospho-D-glycerate  (cytosol)
   Genes: WP_078746810.1

13. Glucose-6-phosphate phosphatase, EC 3.1.3.9
   D-Glucose 6-phosphate + H2O -> D-Glucose + Phosphate  (cytosol)
   Genes: WP_078746918.1

14. Hexokinase (D-glucose:ATP), EC 2.7.1.2
   ATP + D-Glucose -> ADP + D-Glucose 6-phosphate + H+  (cytosol)

Subsystem: Glycolysis / Gluconeogenesis